One subsystem of PC (cumbof/muODE), a genome-scale metabolic model of an organism or community that the file does not name: 20 reactions and 6 genes.

1. GTP 7,8-8,9-dihydrolase, EC 3.5.4.16
   H2O + GTP => 2 H+ + Formate + 7,8-Dihydroneopterin 3'-triphosphate  (cytosol)
   Genes: CP102288_1_140
   KEGG R00424; MetaNetX MNXR100453

2. formamidopyrimidine nucleoside triphosphate amidohydrolase, EC 3.5.4.16
   H2O + Formamidopyrimidine nucleoside triphosphate <=> H+ + Formate + 2,5-Diaminopyrimidine nucleoside triphosphate  (cytosol)
   Genes: CP102288_1_140
   MetaNetX MNXR105382

3. 2,5-Diaminopyrimidine nucleoside triphosphate mutase, EC 3.5.4.16
   2,5-Diaminopyrimidine nucleoside triphosphate <=> 2,5-Diamino-6-(5'-triphosphoryl-3',4'-trihydroxy-2'-oxopentyl)- amino-4-oxopyrimidine  (cytosol)
   Genes: CP102288_1_140
   KEGG R05048; MetaNetX MNXR105383

4. 2-Amino-4-hydroxy-6-(erythro-1,2,3-trihydroxypropyl) dihydropteridine triphosphate hydrolase, EC 3.5.4.16
   2,5-Diamino-6-(5'-triphosphoryl-3',4'-trihydroxy-2'-oxopentyl)- amino-4-oxopyrimidine => H2O + 7,8-Dihydroneopterin 3'-triphosphate  (cytosol)
   Genes: CP102288_1_140
   KEGG R04639; MetaNetX MNXR105370

5. 2-Amino-4-hydroxy-6-(erythro-1,2,3-trihydroxypropyl) dihydropteridine triphosphate phosphohydrolase (alkaline optimum), EC 3.1.3.2, 3.1.3.1
   3 H2O + 7,8-Dihydroneopterin 3'-triphosphate => 2 H+ + 3 Phosphate + Dihydroneopterin  (cytosol)
   Genes: CP102288_1_1563 or CP102288_1_2478 or CP102288_1_329
   MetaNetX MNXR95665

6. GTP 8,9-hydrolase, EC 3.5.4.16
   H2O + GTP => H+ + Formamidopyrimidine nucleoside triphosphate  (cytosol)
   Genes: CP102288_1_140
   MetaNetX MNXR105308

7. Glycerone phosphate phosphohydrolase (alkaline optimum), EC 3.1.3.2, 3.1.3.1
   H2O + Glycerone-phosphate => Phosphate + Glycerone  (cytosol)
   Genes: CP102288_1_1563 or CP102288_1_2478 or CP102288_1_329
   KEGG R01010; MetaNetX MNXR95764

8. 10-Formyltetrahydrofolate:L-glutamate ligase (ADP-forming), EC 6.3.2.12
   ATP + L-Glutamate + 10-Formyltetrahydrofolate => H+ + ADP + Phosphate + 10-Formyl-THF-L-glutamate  (cytosol)
   Genes: CP102288_1_716
   MetaNetX MNXR107108

9. thiamin monophosphate phosphohydrolase, EC 3.1.3.2, 3.1.3.1
   H2O + Thiamine phosphate => Phosphate + Thiamin  (cytosol)
   Genes: CP102288_1_1563 or CP102288_1_2478 or CP102288_1_329
   KEGG R02135; MetaNetX MNXR104823

10. 4-Nitrophenyl phosphate phosphohydrolase, EC 3.1.3.2, 3.1.3.1
   H2O + 4-Nitrophenyl phosphate => Phosphate + PNP  (cytosol)
   Genes: CP102288_1_1563 or CP102288_1_2478 or CP102288_1_329
   KEGG R03024; MetaNetX MNXR107896

11. 2-amino-4-hydroxy-6-hydroxymethyl-7,8-dihydropteridine:4-aminobenzoate 2-amino-4-hydroxydihydropteridine-6-methenyltransferase, EC 2.5.1.15
   ABEE + 6-hydroxymethyl dihydropterin => H2O + Dihydropteroate  (cytosol)
   MetaNetX MNXR107926

12. 7,8-dihydropteroate:L-glutamate ligase (ADP-forming), EC 6.3.2.12
   ATP + L-Glutamate + Dihydropteroate => H+ + ADP + Phosphate + Dihydrofolate  (cytosol)
   Genes: CP102288_1_716
   MetaNetX MNXR97403

13. 5,6,7,8-Tetrahydrofolate:NAD+ oxidoreductase, EC 1.5.1.3
   NAD + Tetrahydrofolate <=> H+ + NADH + Dihydrofolate  (cytosol)
   Genes: CP102288_1_140 or CP102288_1_221
   KEGG R00936; MetaNetX MNXR97402

14. 5,6,7,8-Tetrahydrofolate:NADP+ oxidoreductase, EC 1.5.1.3
   NADP + Tetrahydrofolate <=> H+ + NADPH + Dihydrofolate  (cytosol)
   Genes: CP102288_1_140 or CP102288_1_221
   KEGG R00939; MetaNetX MNXR97401

15. Dihydrofolate:NAD+ oxidoreductase, EC 1.5.1.3
   NAD + Dihydrofolate <=> H+ + NADH + Folate  (cytosol)
   Genes: CP102288_1_140 or CP102288_1_221
   KEGG R02235; MetaNetX MNXR97399

16. Dihydrofolate:NADP+ oxidoreductase, EC 1.5.1.3
   H+ + NADPH + Folate => NADP + Dihydrofolate  (cytosol)
   Genes: CP102288_1_140 or CP102288_1_221
   KEGG R02236; MetaNetX MNXR97400

17. 5,6,7,8-tetrahydrofolate:NADP+ oxidoreductase, EC 1.5.1.3
   2 H+ + 2 NADPH + Folate => 2 NADP + Tetrahydrofolate  (cytosol)
   Genes: CP102288_1_140 or CP102288_1_221
   KEGG R00940; MetaNetX MNXR104810

18. 5,6,7,8-Tetrahydrofolate:NAD+ oxidoreductase, EC 1.5.1.3
   2 H+ + 2 NADH + Folate => 2 NAD + Tetrahydrofolate  (cytosol)
   Genes: CP102288_1_140 or CP102288_1_221
   KEGG R00937; MetaNetX MNXR104809

19. 2-amino-4-hydroxy-6-hydroxymethyl-7,8-dihydropteridine-diphosphate:4-aminobenzoate 2-amino-4-hydroxydihydropteridine-6-methenyltransferase, EC 2.5.1.15
   ABEE + 2-Amino-4-hydroxy-6-hydroxymethyl-7-8-dihydropteridinediphosphate => H+ + PPi + Dihydropteroate  (cytosol)
   MetaNetX MNXR97439

20. alkaline phosphatase, EC 3.1.3.2, 3.1.3.1
   H2O + ethylphosphate => Phosphate + Ethanol  (cytosol)
   Genes: CP102288_1_1563 or CP102288_1_2478 or CP102288_1_329

Subsystem: FOLATE-SYN-GS1